Path2Models BMID000000141678: Pantothenate and CoA biosynthesis
Organism: Rhodopseudomonas palustris (strain DX-1)
19 reactions and 39 genes.
The model assigns no subsystems; reactions are grouped by the KEGG pathway of their KEGG reaction, so a group may be only a fragment of its pathway. Arrows are two-way because the pipeline did not curate directions.

1. pyruvate:pyruvate acetaldehydetransferase (decarboxylating), EC 2.2.1.6, 4.1.3.18
   H(+) + 2 pyruvate <=> CO(2) + 2-acetyllactate  (intracellular)
   Genes: Rpdx1_1433 or Rpdx1_1581 or Rpdx1_2443 or Rpdx1_2745 or Rpdx1_3481 or Rpdx1_3482 or Rpdx1_3508 or Rpdx1_3904 or MetaCyc_GHQR_3526_MONOMER

2. 2,3-Dihydroxy-3-methylbutanoate:NADP+ oxidoreductase (isomerizing), EC 1.1.1.86
   H(+) + 2-acetyllactate + NADPH <=> NADP(+) + 2,3-dihydroxy-3-methylbutanoate  (intracellular)
   Genes: Rpdx1_3477 or MetaCyc_GHQR_3522_MONOMER

3. 2,3-Dihydroxy-3-methylbutanoate hydro-lyase, EC 4.2.1.9
   2,3-dihydroxy-3-methylbutanoate <=> H2O + 3-methyl-2-oxobutanoate  (intracellular)
   Genes: Rpdx1_1902 or Rpdx1_3371 or Rpdx1_4059 or MetaCyc_GHQR_1925_MONOMER or MetaCyc_GHQR_3415_MONOMER or MetaCyc_GHQR_4107_MONOMER

4. L-Valine:2-oxoglutarate aminotransferase, EC 2.6.1.42, 2.6.1.6
   3-methyl-2-oxobutanoate + L-glutamate <=> L-valine zwitterion + 2-oxoglutarate  (intracellular)
   Genes: Rpdx1_4587 or MetaCyc_GHQR_4638_MONOMER

5. 5,10-Methylenetetrahydrofolate:3-methyl-2-oxobutanoate hydroxymethyltransferase, EC 2.1.2.11
   (6R)-5,10-methylenetetrahydrofolate + H2O + 3-methyl-2-oxobutanoate <=> (6S)-5,6,7,8-tetrahydrofolate + 2-dehydropantoate  (intracellular)
   Genes: Rpdx1_2326 or MetaCyc_GHQR_2357_MONOMER

6. (R)-Pantoate:NADP+ 2-oxidoreductase, EC 1.1.1.169
   H(+) + NADPH + 2-dehydropantoate <=> NADP(+) + (R)-pantoate  (intracellular)
   Genes: Rpdx1_3559 or Rpdx1_4744 or MetaCyc_GHQR_3604_MONOMER or MetaCyc_GHQR_4803_MONOMER

7. (R)-Pantoate:beta-alanine ligase (AMP-forming), EC 6.3.2.1
   H(+) + diphosphate(3-) + AMP + (R)-pantothenate <=> beta-alanine zwitterion + ATP + (R)-pantoate  (intracellular)
   Genes: Rpdx1_2270 or MetaCyc_GHQR_2301_MONOMER

8. Pantothenate amidohydrolase, EC 3.5.1.22
   H2O + (R)-pantothenate <=> beta-alanine zwitterion + (R)-pantoate  (intracellular)
   Genes: Rpdx1_2270

9. N-[(R)-4'-Phosphopantothenoyl]-L-cysteine carboxy-lyase, EC 4.1.1.36
   H(+) + N-[(R)-4-phosphonatopantothenoyl]-L-cysteinate <=> CO(2) + D-pantetheine 4'-phosphate  (intracellular)
   Genes: Rpdx1_0083 or MetaCyc_GHQR_85_MONOMER

10. ATP:pantothenate 4'-phosphotransferase, EC 2.7.1.33, 2.7.1.34
   H(+) + D-pantetheine 4'-phosphate + ADP <=> pantetheine + ATP  (intracellular)
   Genes: Rpdx1_0311

11. ATP:pantetheine-4'-phosphate adenylyltransferase, EC 2.7.7.3
   H(+) + ATP + D-pantetheine 4'-phosphate <=> diphosphate(3-) + 3'-dephospho-CoA(2-)  (intracellular)
   Genes: Rpdx1_2870 or MetaCyc_GHQR_2906_MONOMER

12. ATP:dephospho-CoA 3'-phosphotransferase, EC 2.7.1.24
   H(+) + CoA + ADP <=> ATP + 3'-dephospho-CoA(2-)  (intracellular)
   Genes: Rpdx1_0326 or MetaCyc_GHQR_331_MONOMER

13. Dephospho-CoA nucleotidohydrolase, EC 3.6.1.9
   H2O + 3'-dephospho-CoA(2-) <=> 2 H(+) + AMP + D-pantetheine 4'-phosphate  (intracellular)
   Genes: Rpdx1_2870

14. [Acyl-carrier-protein] 4'-pantetheine-phosphohydrolase, EC 3.1.4.14
   H2O + holo-[acyl-carrier protein] <=> apo-[acyl-carrier protein] + D-pantetheine 4'-phosphate  (intracellular)

15. CoA:apo-[acyl-carrier-protein] pantetheinephosphotransferase, EC 2.7.8.-, 2.7.8.7
   CoA + apo-[acyl-carrier protein] <=> adenosine 3',5'-bisphosphate + holo-[acyl-carrier protein]  (intracellular)
   Genes: Rpdx1_2812 or Rpdx1_2048 or MetaCyc_GHQR_2074_MONOMER or MetaCyc_GHQR_2847_MONOMER

16. (R)-4'-Phosphopantothenate:L-cysteine ligase, EC 6.3.2.5
   H(+) + diphosphate(3-) + AMP + N-[(R)-4-phosphonatopantothenoyl]-L-cysteinate <=> ATP + (R)-4'-phosphopantothenate + L-cysteine zwitterion  (intracellular)
   Genes: Rpdx1_0083

17. (R)-4'-Phosphopantothenate:L-cysteine ligase, EC 6.3.2.5
   (R)-4'-phosphopantothenate + L-cysteine zwitterion + CTP(3-) <=> H(+) + diphosphate(3-) + CMP + N-[(R)-4-phosphonatopantothenoyl]-L-cysteinate  (intracellular)
   Genes: Rpdx1_0083 or MetaCyc_GHQR_85_MONOMER

18. ATP:pantothenate 4'-phosphotransferase, EC 2.7.1.33
   H(+) + N-[(R)-4-phosphonatopantothenoyl]-L-cysteinate + ADP <=> ATP + N-[(R)-pantothenoyl]-L-cysteinate  (intracellular)
   Genes: Rpdx1_0311

19. ATP:pantothenate 4'-phosphotransferase, EC 2.7.1.33
   H(+) + (R)-4'-phosphopantothenate + ADP <=> ATP + (R)-pantothenate  (intracellular)
   Genes: Rpdx1_0311 or MetaCyc_GHQR_316_MONOMER

Genes: Rpdx1_4587, MetaCyc_GHQR_4638_MONOMER, Rpdx1_1902, Rpdx1_3371, Rpdx1_4059, MetaCyc_GHQR_1925_MONOMER, MetaCyc_GHQR_3415_MONOMER, MetaCyc_GHQR_4107_MONOMER, Rpdx1_1433, Rpdx1_1581, Rpdx1_2443, Rpdx1_2745, Rpdx1_3481, Rpdx1_3482, Rpdx1_3508, Rpdx1_3904, MetaCyc_GHQR_3526_MONOMER, Rpdx1_2270, MetaCyc_GHQR_2301_MONOMER, Rpdx1_0326, MetaCyc_GHQR_331_MONOMER, Rpdx1_2812, Rpdx1_2048, MetaCyc_GHQR_2074_MONOMER, MetaCyc_GHQR_2847_MONOMER, Rpdx1_0311, Rpdx1_0083, MetaCyc_GHQR_85_MONOMER, MetaCyc_GHQR_316_MONOMER, Rpdx1_3559, Rpdx1_4744, MetaCyc_GHQR_3604_MONOMER, MetaCyc_GHQR_4803_MONOMER, Rpdx1_2326, MetaCyc_GHQR_2357_MONOMER, Rpdx1_3477, MetaCyc_GHQR_3522_MONOMER, Rpdx1_2870, MetaCyc_GHQR_2906_MONOMER